One subsystem of Generated by homology with MetaCyc database (JunGeng/Microbiota-D3), a genome-scale metabolic model of Streptococcus thermophilus JIM 8232: 3 reactions and 3 genes.

1. glutamate 5-kinase;gamma-glutamyl kinase, EC 2.7.2.11
   ATP + L-glutamate → ADP + gamma-L-glutamyl 5-phosphate  (system)
   Genes: WP_014621941.1

2. glutamate-5-semialdehyde dehydrogenase;gamma-glutamyl phosphate reductase, EC 1.2.1.41
   gamma-L-glutamyl 5-phosphate + NADPH + H+ → L-glutamate-5-semialdehyde + NADP+ + phosphate  (system)
   Genes: WP_014621940.1

3. pyrroline-5-carboxylate reductase;PCA reductase, EC 1.5.1.2
   (S)-1-pyrroline-5-carboxylate + NADH-P-OR-NOP + 2 H+ → NAD(P)+ + L-proline  (system)
   Genes: proC [WP_011226616.1]

Subsystem: L-proline biosynthesis I